AGORA2 Akkermansia sp KLE1798, a genome-scale metabolic model of Akkermansia sp KLE1798: subsystems with one or two reactions

1. 4-Nitrophenyl phosphate phosphohydrolase, EC 3.1.3.1, 3.1.3.2, 3.1.3.41
   4-nitrophenyl phosphate(2-) + H2O -> H+ + phosphate + 4-Hydroxynitrobenzene, p-Nitrophenol  (cytosol)
   Genes: HMPREF3039_RS02850
2. Acylamide aminohydrolase, EC 3.5.1.4
   Benzamide + H2O -> benzoate + Ammonium  (cytosol)
   Genes: HMPREF3039_RS11080
Subsystem: Aminobenzoate degradation

1. Alanyl Aminopeptidase (Cys-Gly), EC 3.4.11.1, 3.4.11.2, 3.4.11.23, 3.4.13.-, 3.4.13.18
   L-cysteinylglycine + H2O -> L-cysteine + Glycine  (cytosol)
   Genes: HMPREF3039_RS11990
2. Gamma-glutamyltransferase, EC 2.3.2.2
   L-cysteinylglycine + L-glutamate -> Reduced glutathione + H2O  (cytosol)
Subsystem: Glutathione metabolism

1. Aspartate 1-Decarboxylase, EC 4.1.1.11, 4.1.1.15
   L-aspartate + H+ -> beta-alanine + CO2  (cytosol)
   Genes: HMPREF3039_RS04295
Subsystem: Beta-alanine metabolism

1. Benzamide diffusion extracellular to periplasm
   Benzamide [extracellular space] <-> Benzamide [periplasm]
Subsystem: Transport, extracellular

1. Glucose-1-Phosphate Thymidylyltransferase, EC 2.7.7.24
   dTTP + D-Glucose 1-phosphate + H+ -> dTDP-glucose(2-) + Diphosphate  (cytosol)
   Genes: HMPREF3039_RS03845
2. DTDPglucose 4, 6-Dehydratase, EC 4.2.1.46
   dTDP-glucose(2-) -> dTDP-4-dehydro-6-deoxy-alpha-D-glucose(2-) + H2O  (cytosol)
   Genes: HMPREF3039_RS03850
Subsystem: Nucleotide sugar metabolism

1. glutamyl-tRNA reductase, EC 1.2.1.70
   L-Glutamyl-tRNA(Glu) + H+ + NADPH -> L-Glutamate 1-semialdehyde + NADP+ + tRNA (Glu)  (cytosol)
   Genes: HMPREF3039_RS08340
2. Glutamyl-tRNA synthetase, EC 6.1.1.17
   ATP + L-glutamate + tRNA (Glu) -> AMP + L-Glutamyl-tRNA(Glu) + Diphosphate  (cytosol)
   Genes: HMPREF3039_RS01420
Subsystem: tRNA Charging

1. Carboxylic Acid Dissociation, EC 4.2.1.1
   CO2 + H2O <-> H+ + Bicarbonate  (cytosol)
Subsystem: Miscellaneous

1. H+/K+ Gastric/Non-Gastric P-ATPase And ABC ATPase, periplasmatic, EC 3.6.3.10, 3.6.3.12
   ATP [cytosol] + H2O [cytosol] + potassium [periplasm] -> ADP [cytosol] + H+ [periplasm] + potassium [cytosol] + phosphate [cytosol]
Subsystem: Drug metabolism

1. isochorismatase, EC 3.3.2.1
   H2O + Isochorismate -> 2,3-Dihydro-2,3-dihydroxybenzoate + Pyruvate  (cytosol)
   Genes: HMPREF3039_RS00905
Subsystem: Biosynthesis of siderophore group nonribosomal peptides

1. Reduced azurin oxygen oxidoreductase
   H2O + Nitric oxide + Oxidized azurin <-> 2 H+ + Nitrite + Reduced azurin  (cytosol)
   Genes: HMPREF3039_RS01355
Subsystem: Nitrogen metabolism

1. Inorganic Diphosphatase, EC 3.6.1.1
   H2O + Diphosphate -> H+ + 2 phosphate  (cytosol)
   Genes: HMPREF3039_RS08195
Subsystem: Oxidative phosphorylation

1. NADPH protein-disulfide oxidoreductase
   NADP+ + Protein dithiol <-> H+ + NADPH + Protein disulfide  (cytosol)
   Genes: HMPREF3039_RS09830
2. Peptide-methionine thioredoxin-disulfide S-oxidoreductase
   H2O + Peptide-L-methionine + Oxidized thioredoxin <-> Peptide-L-methionine (R)-S-oxide + Reduced thioredoxin  (cytosol)
   Genes: HMPREF3039_RS04925 or HMPREF3039_RS02675
Subsystem: Others

1. RE1944, EC 2.3.1.65
   ATP + Lipoate <-> lipoyl-AMP(1-) + Diphosphate  (cytosol)
   Genes: HMPREF3039_RS05945
Subsystem: Lipoate metabolism